One subsystem of Lactobacillus paracasei subsp. paracasei 8700:2 (Tjmoutinho/Lactobacillus), a genome-scale metabolic model of Lacticaseibacillus paracasei subsp. paracasei 8700:2: 45 reactions and 37 genes.
The model file names no subsystems; reactions are grouped by the subsystem or pathway that their identifiers have in BiGG, VMH, KEGG or MetaCyc, so a group may be only a fragment of its pathway.

reaction | equation | compartment | EC | gene rule | PMID
ATP:CMP phosphotransferase | ATP + CMP + H+ ⇌ ADP + CDP | cytosol | 2.7.4.14, 2.7.4.25 | 537973_._8_._peg_._136 | -
2'-Deoxycytidine diphosphate:oxidized-thioredoxin 2'-oxidoreductase | CDP + trdrd → H2O + dCDP + trdox | cytosol | 1.17.4.1 | 537973_._8_._peg_._2690 and 537973_._8_._peg_._36 and 537973_._8_._peg_._37 | -
ATP:dCDP phosphotransferase | ATP + dCDP ⇌ ADP + dCTP | cytosol | 2.7.4.6 | 537973_._8_._peg_._2681 | -
dCTP aminohydrolase (dUMP-forming) | 2 H2O + dCTP ⇌ PPi + NH3 + H+ + dUMP | cytosol | 3.5.4.30 | 537973_._8_._peg_._1028 | -
ATP:deoxyuridine 5'-phosphotransferase | ATP + Deoxyuridine ⇌ ADP + H+ + dUMP | cytosol | 2.7.1.21 | 537973_._8_._peg_._341 | -
ATP:dUMP phosphotransferase | ATP + H+ + dUMP ⇌ ADP + dUDP | cytosol | 2.7.4.4, 2.7.4.9 | 537973_._8_._peg_._663 | -
ATP:dUDP phosphotransferase | ATP + dUDP ⇌ ADP + dUTP | cytosol | 2.7.4.6 | 537973_._8_._peg_._2681 | -
dUTP nucleotidohydrolase | H2O + dUTP → PPi + 2 H+ + dUMP | cytosol | 3.6.1.19, 3.6.1.23 | 537973_._8_._peg_._1837 or 537973_._8_._peg_._600 | -
5,10-Methylenetetrahydrofolate:dUMP C-methyltransferase | 5-10-Methylenetetrahydrofolate + dUMP → dTMP + Dihydrofolate | cytosol | 2.1.1.45 | 537973_._8_._peg_._126 | -
ATP:thymidine 5'-phosphotransferase | ATP + Thymidine ⇌ ADP + H+ + dTMP | cytosol | 2.7.1.21 | 537973_._8_._peg_._341 | -
ATP:dTMP phosphotransferase | ATP + H+ + dTMP ⇌ ADP + dTDP | cytosol | 2.7.4.12, 2.7.4.13, 2.7.4.9 | 537973_._8_._peg_._2262 | -
ATP:dTDP phosphotransferase | ATP + dTDP ⇌ ADP + TTP | cytosol | 2.7.4.6 | 537973_._8_._peg_._2681 | -
ATP:dCMP phosphotransferase | ATP + H+ + dCMP ⇌ ADP + dCDP | cytosol | 2.7.4.14, 2.7.4.25 | 537973_._8_._peg_._136 | -
NADPH:oxidized-thioredoxin oxidoreductase | NADPH + H+ + trdox ⇌ NADP + trdrd | cytosol | 1.6.4.5, 1.8.1.9 | 537973_._8_._peg_._2754 or 537973_._8_._peg_._641 | -
2'-Deoxyuridine 5'-triphosphate:oxydized-thioredoxin 2'-oxidoreductase | CTP + trdrd → H2O + dCTP + trdox | cytosol | 1.17.4.2 | 537973_._8_._peg_._1268 | -
2'-Deoxyuridine 5'-triphosphate:oxydized-thioredoxin 2'-oxidoreductase | UTP + trdrd → H2O + dUTP + trdox | cytosol | 1.17.4.2 | 537973_._8_._peg_._1268 | -
2'-Deoxyuridine 5'-diphosphate:oxidized-thioredoxin 2'-oxidoreductase | UDP + trdrd → H2O + dUDP + trdox | cytosol | 1.17.4.1 | 537973_._8_._peg_._2690 and 537973_._8_._peg_._36 and 537973_._8_._peg_._37 | -
ATP:CDP phosphotransferase | ATP + CDP ⇌ ADP + CTP | cytosol | 2.7.4.6 | 537973_._8_._peg_._2681 | -
UTP:ammonia ligase(ADP-forming) | ATP + NH3 + UTP ⇌ ADP + Phosphate + CTP + 2 H+ | cytosol | 6.3.4.2 | 537973_._8_._peg_._1073 or 537973_._8_._peg_._1651 | -
dCMP aminohydrolase | H2O + H+ + dCMP → NH3 + dUMP | cytosol | 3.5.4.12 | 537973_._8_._peg_._24 | -
(S)-Dihydroorotate amidohydrolase | H2O + S-Dihydroorotate ⇌ H+ + N-Carbamoyl-L-aspartate | cytosol | 3.5.2.3 | 537973_._8_._peg_._52 | -
ITP:cytidine 5'-phosphotransferase | ITP + Cytidine ⇌ CMP + H+ + IDP | cytosol | 2.7.1.48 | 537973_._8_._peg_._136 | -
ITP:uridine 5'-phosphotransferase | ITP + Uridine ⇌ H+ + IDP + UMP | cytosol | 2.7.1.48 | 537973_._8_._peg_._702 | -
GTP:uridine 5'-phosphotransferase | GTP + Uridine ⇌ GDP + H+ + UMP | cytosol | 2.7.1.48 | 537973_._8_._peg_._702 | -
ATP:UMP phosphotransferase | ATP + H+ + UMP ⇌ ADP + UDP | cytosol | 2.7.4.14, 2.7.4.22, 2.7.4.4 | 537973_._8_._peg_._1964 or 537973_._8_._peg_._663 | -
ATP:uridine 5'-phosphotransferase | ATP + Uridine ⇌ ADP + H+ + UMP | cytosol | 2.7.1.48 | 537973_._8_._peg_._702 | -
GTP:cytidine 5'-phosphotransferase | GTP + Cytidine ⇌ GDP + CMP + H+ | cytosol | 2.7.1.-, 2.7.1.48 | 537973_._8_._peg_._702 | -
2',3'-Cyclic CMP 3'-nucleotidohydrolase | H2O + 2',3'-Cyclic CMP → H+ + 3'-CMP | cytosol | 3.1.4.16 | 537973_._8_._peg_._154 | -
2',3'-Cyclic UMP 3'-nucleotidohydrolase | H2O + 2',3'-Cyclic UMP → H+ + 3'-UMP | cytosol | 3.1.4.16 | 537973_._8_._peg_._154 | -
hydrogen-carbonate:L-glutamine amido-ligase (ADP-forming, carbamate-phosphorylating) | H2O + 2 ATP + L-Glutamine + H2CO3 → 2 ADP + Phosphate + L-Glutamate + 2 H+ + Carbamoylphosphate | cytosol | 6.3.5.5 | 537973_._8_._peg_._53 and 537973_._8_._peg_._54 | -
Carbamoyl-phosphate:L-aspartate carbamoyltransferase | L-Aspartate + Carbamoylphosphate → Phosphate + H+ + N-Carbamoyl-L-aspartate | cytosol | 2.1.3.2 | 537973_._8_._peg_._51 | -
ATP:cytidine 5'-phosphotransferase | ATP + Cytidine ⇌ ADP + CMP + H+ | cytosol | 2.7.1.-, 2.7.1.213, 2.7.1.48 | 537973_._8_._peg_._702 | -
Deoxycytidine aminohydrolase | H2O + H+ + Deoxycytidine → NH3 + Deoxyuridine | cytosol | 3.5.4.14, 3.5.4.5 | 537973_._8_._peg_._1028 or 537973_._8_._peg_._673 | -
deoxyuridine:orthophosphate 2-deoxy-D-ribosyltransferase | Phosphate + Deoxyuridine ⇌ Uracil + deoxyribose-1-phosphate | cytosol | 2.4.2.1, 2.4.2.23, 2.4.2.3 | 537973_._8_._peg_._2317 or 537973_._8_._peg_._2208 | -
uracil hydro-lyase (adding D-ribose 5-phosphate;pseudouridine-5'-phosphate-forming) | Uracil + ribose-5-phosphate → H2O + Pseudouridine 5'-phosphate | cytosol | 3.2.-.-, 4.2.1.70 | 537973_._8_._peg_._142 and 537973_._8_._peg_._48 and 537973_._8_._peg_._542 | -
UMP:diphosphate phospho-alpha-D-ribosyltransferase | Uracil + PRPP → PPi + H+ + UMP | cytosol | 2.4.2.9 | 537973_._8_._peg_._336 and 537973_._8_._peg_._49 | -
Uridine:phosphate alpha-D-ribosyltransferase | Phosphate + Uridine ⇌ Uracil + Ribose 1-phosphate | cytosol | 2.4.2.2, 2.4.2.3 | 537973_._8_._peg_._2208 | -
Cytidine:orthophosphate alpha-D-ribosyltransferase | Phosphate + Cytidine ⇌ Cytosine + Ribose 1-phosphate | cytosol | 2.4.2.2 | 537973_._8_._peg_._2208 | -
(S)-dihydroorotate:fumarate oxidoreductase | O2 + S-Dihydroorotate → H2O2 + Orotate | cytosol | 1.3.3.1, 1.3.98.1 | 537973_._8_._peg_._763 | -
Orotidine-5'-phosphate:diphosphate phospho-alpha-D-ribosyl-transferase | PRPP + Orotate → PPi + H+ + Orotidylic acid | cytosol | 2.4.2.10 | 537973_._8_._peg_._57 or 537973_._8_._peg_._781 | -
orotidine-5'-phosphate carboxy-lyase (UMP-forming) | H+ + Orotidylic acid → CO2 + UMP | cytosol | 4.1.1.23 | 537973_._8_._peg_._56 | -
Cytidine aminohydrolase | H2O + H+ + Cytidine → NH3 + Uridine | cytosol | 3.5.4.5 | 537973_._8_._peg_._1028 or 537973_._8_._peg_._673 | -
ATP:UDP phosphotransferase | ATP + UDP ⇌ ADP + UTP | cytosol | 2.7.4.6 | 537973_._8_._peg_._2681 | -
UTP:L-glutamine amido-ligase (ADP-forming) | H2O + ATP + L-Glutamine + UTP → ADP + Phosphate + L-Glutamate + CTP + 2 H+ | cytosol | 6.3.4.2 | 537973_._8_._peg_._1073 or 537973_._8_._peg_._1651 | -
UTP:cytidine 5'-phosphotransferase | UTP + Cytidine ⇌ UDP + CMP + H+ | cytosol | 2.7.1.48 | 537973_._8_._peg_._702 | -

Subsystem: Pyrimidine metabolism